One subsystem of Path2Models BMID000000141592, a genome-scale metabolic model of Ramlibacter tataouinensis (strain ATCC BAA-407 / DSM 14655 / LMG 21543 / TTB310): 7 reactions and 18 genes.
The model assigns no subsystems; reactions are grouped by the KEGG pathway of their KEGG reaction, so a group may be only a fragment of its pathway. Arrows are two-way because the pipeline did not curate directions.

reaction | equation | compartment | EC | gene rule | PMID
ATP:D-glucose 6-phosphotransferase | H(+) + beta-D-glucose 6-phosphate(2-) + ADP <-> ATP + D-glucopyranose | intracellular | 2.7.1.1, 2.7.1.2 | Rta_07340 | -
1D-myo-inositol-3-phosphate lyase (isomerizing) | beta-D-glucose 6-phosphate(2-) <-> 1D-myo-inositol 3-phosphate(2-) | intracellular | 5.5.1.4 | Rta_16050 or MetaCyc_GHCU_1655_MONOMER | -
1D-myo-Inositol 3-phosphate phosphohydrolase | H2O + 1D-myo-inositol 3-phosphate(2-) <-> myo-inositol + phosphate | intracellular | 3.1.3.25 | Rta_26790 or MetaCyc_GHCU_2752_MONOMER | -
dTDP-6-deoxy-L-talose:NADP+ 4-oxidoreductase | H(+) + dTDP-4-dehydro-6-deoxy-L-mannose(2-) + NADPH <-> NADP(+) + dTDP-6-deoxy-beta-L-mannose | intracellular | 1.1.1.133, 1.1.1.134 | Rta_05050 or Rta_08690 or MetaCyc_GHCU_899_MONOMER or MetaCyc_GHCU_901_MONOMER or MetaCyc_GHCU_2552_MONOMER | -
dTDP-4-dehydro-6-deoxy-D-glucose 3,5-epimerase | dTDP-4-dehydro-6-deoxy-L-mannose(2-) <-> dTDP-4-dehydro-6-deoxy-alpha-D-glucose | intracellular | 5.1.3.13 | Rta_08710 or Rta_24840 or MetaCyc_GHCU_901_MONOMER or MetaCyc_GHCU_2552_MONOMER | -
dTDPglucose 4,6-hydro-lyase | H2O + dTDP-4-dehydro-6-deoxy-alpha-D-glucose <-> dTDP-alpha-D-glucose | intracellular | 4.2.1.46 | Rta_08680 or Rta_16090 or MetaCyc_GHCU_898_MONOMER or MetaCyc_GHCU_1660_MONOMER | -
dTTP:alpha-D-glucose-1-phosphate thymidylyltransferase | H(+) + diphosphate(3-) + dTDP-alpha-D-glucose <-> H(+) + dTTP(3-) + alpha-D-glucose 1-phosphate(2-) | intracellular | 2.7.7.24, 2.7.7.33 | Rta_08700 or MetaCyc_GHCU_900_MONOMER | -

Genes: Rta_07340, Rta_26790, MetaCyc_GHCU_2752_MONOMER, Rta_16050, MetaCyc_GHCU_1655_MONOMER, Rta_05050, Rta_08690, MetaCyc_GHCU_899_MONOMER, MetaCyc_GHCU_901_MONOMER, MetaCyc_GHCU_2552_MONOMER, Rta_08710, Rta_24840, Rta_08680, Rta_16090, MetaCyc_GHCU_898_MONOMER, MetaCyc_GHCU_1660_MONOMER, Rta_08700, MetaCyc_GHCU_900_MONOMER

Subsystem: Streptomycin biosynthesis